folate transformations II in Dyadobacter sp. SG02
Subsystem of Dyadobacter_sp_SG02 (AuReMe/HoloInteract), a genome-scale metabolic model of Dyadobacter sp. SG02. It holds 8 reactions and 9 genes.

reaction | equation | compartment | EC | gene rule | PMID
5-formyltetrahydrofolate cyclo-ligase | a (6S)-5-formyltetrahydrofolate + ATP -> a 5,10-methenyltetrahydrofolate + ADP + phosphate | cytosol | - | BMW93_RS33610 | -
tetrahydrofolate dehydrogenase/cyclohydrolase catalytic domain-containing protein | a 5,10-methenyltetrahydrofolate + H2O <-> an N10-formyltetrahydrofolate + H+ | cytosol | - | BMW93_RS13385 | -
methylenetetrahydrofolate dehydrogenase (NADP+) | a 5,10-methylenetetrahydrofolate + NADP+ <-> a 5,10-methenyltetrahydrofolate + NADPH | cytosol | - | BMW93_RS13385 | -
methionine synthase | a 5-methyltetrahydrofolate + L-homocysteine -> L-methionine + a tetrahydrofolate | cytosol | - | BMW93_RS09505 | -
glycine cleavage system protein GcvH | glycine + a tetrahydrofolate + NAD+ <-> a 5,10-methylenetetrahydrofolate + ammonium + CO2 + NADH | cytosol | - | (BMW93_RS19895) or (BMW93_RS20375) | -
serine hydroxymethyltransferase | L-serine + a tetrahydrofolate <-> glycine + a 5,10-methylenetetrahydrofolate + H2O | cytosol | - | BMW93_RS12840 | -
thymidylate synthase | a 5,10-methylenetetrahydrofolate + dUMP -> dTMP + a 7,8-dihydrofolate | cytosol | - | BMW93_RS02375 | -
tetrahydrofolate dehydrogenase/cyclohydrolase catalytic domain-containing protein | a 7,8-dihydrofolate + NADPH + H+ -> a tetrahydrofolate + NADP+ | cytosol | - | (BMW93_RS03360) or (BMW93_RS10355) or (BMW93_RS13385) | -